Pathway: Metabolic pathways - Helianthus annuus (common sunflower) (part 3 of 13)
KEGG pathway han01100
Organism: Helianthus annuus (common sunflower) (Eukaryotes > Plants > Eudicots > Daisy family)
Projected from a reference pathway through KEGG orthologs, so not all of it need apply to this organism.

Photorespiration (module M00532, complete in this genome)
Step 9: D-Glycerate <=> 3-Phospho-D-glycerate. ATP + D-Glycerate <=> ADP + 3-Phospho-D-glycerate (R01514, EC 2.7.1.31). Catalysed by D-glycerate 3-kinase: 110909568, 110935609.
Step 10: From the product of step 7: Glycine <=> Ammonia. Glycine + Tetrahydrofolate + NAD+ <=> 5,10-Methylenetetrahydrofolate + Ammonia + CO2 + NADH + H+ (R01221, EC 1.4.1.27). Catalysed by glycine cleavage system P protein (glycine dehydrogenase): 110865084, 110899175; dihydrolipoyl dehydrogenase: 110878054, 110885468, 110891536, 110897535, 110917185, 110941156; glycine cleavage system T protein (aminomethyltransferase): 110910763; glycine cleavage system H protein: 110864527, 110903792, 110909943, 118489071.

Histidine biosynthesis, PRPP => histidine (module M00026, complete in this genome)
Step 1: 5-Phospho-alpha-D-ribose 1-diphosphate <=> 1-(5-Phospho-D-ribosyl)-ATP. 1-(5-Phospho-D-ribosyl)-ATP + Diphosphate <=> ATP + 5-Phospho-alpha-D-ribose 1-diphosphate (R01071, EC 2.4.2.17). Catalysed by ATP phosphoribosyltransferase: 110867724, 110928848.
Step 2: 1-(5-Phospho-D-ribosyl)-ATP <=> Phosphoribosyl-AMP. 1-(5-Phospho-D-ribosyl)-ATP + H2O <=> Phosphoribosyl-AMP + Diphosphate (R04035, EC 3.6.1.31). Catalysed by phosphoribosyl-AMP cyclohydrolase / phosphoribosyl-ATP pyrophosphohydrolase: 110929225, 110940992.
Step 3: Phosphoribosyl-AMP <=> 5-(5-Phospho-D-ribosylaminoformimino)-1-(5-phosphoribosyl)-imidazole-4-carboxamide. Phosphoribosyl-AMP + H2O <=> 5-(5-Phospho-D-ribosylaminoformimino)-1-(5-phosphoribosyl)-imidazole-4-carboxamide (R04037, EC 3.5.4.19). Catalysed by phosphoribosyl-AMP cyclohydrolase / phosphoribosyl-ATP pyrophosphohydrolase: 110929225, 110940992.
Step 4: 5-(5-Phospho-D-ribosylaminoformimino)-1-(5-phosphoribosyl)-imidazole-4-carboxamide <=> N-(5'-Phospho-D-1'-ribulosylformimino)-5-amino-1-(5''-phospho-D-ribosyl)-4-imidazolecarboxamide (R04640, EC 5.3.1.16). Catalysed by phosphoribosylformimino-5-aminoimidazole carboxamide ribotide isomerase: 110928719.
Step 5: N-(5'-Phospho-D-1'-ribulosylformimino)-5-amino-1-(5''-phospho-D-ribosyl)-4-imidazolecarboxamide <=> D-erythro-1-(Imidazol-4-yl)glycerol 3-phosphate. N-(5'-Phospho-D-1'-ribulosylformimino)-5-amino-1-(5''-phospho-D-ribosyl)-4-imidazolecarboxamide + L-Glutamine <=> D-erythro-1-(Imidazol-4-yl)glycerol 3-phosphate + 1-(5'-Phosphoribosyl)-5-amino-4-imidazolecarboxamide + L-Glutamate (R04558, EC 4.3.2.10). Catalysed by imidazole glycerol-phosphate synthase: 110873597, 110942082.
Step 6: D-erythro-1-(Imidazol-4-yl)glycerol 3-phosphate <=> 3-(Imidazol-4-yl)-2-oxopropyl phosphate. D-erythro-1-(Imidazol-4-yl)glycerol 3-phosphate <=> 3-(Imidazol-4-yl)-2-oxopropyl phosphate + H2O (R03457, EC 4.2.1.19). Catalysed by imidazoleglycerol-phosphate dehydratase: 110879249, 110908327.
Step 7: 3-(Imidazol-4-yl)-2-oxopropyl phosphate <=> L-Histidinol phosphate. L-Histidinol phosphate + 2-Oxoglutarate <=> 3-(Imidazol-4-yl)-2-oxopropyl phosphate + L-Glutamate (R03243, EC 2.6.1.9). Catalysed by histidinol-phosphate aminotransferase: 110865981, 110908062, 110945056.
Step 8: L-Histidinol phosphate <=> L-Histidinol. L-Histidinol phosphate + H2O <=> L-Histidinol + Orthophosphate (R03013, EC 3.1.3.15). Catalysed by inositol-phosphate phosphatase / L-galactose 1-phosphate phosphatase / histidinol-phosphatase: 110929164.
Step 9: L-Histidinol <=> L-Histidinal. L-Histidinol + NAD+ <=> L-Histidinal + NADH + H+ (R03012, EC 1.1.1.23). Catalysed by histidinol dehydrogenase: 110868826.
Step 10: L-Histidinal <=> L-Histidine. L-Histidinal + H2O + NAD+ <=> L-Histidine + NADH + H+ (R01163, EC 1.1.1.23). Catalysed by histidinol dehydrogenase: 110868826.

De novo purine biosynthesis, PRPP + glutamine => IMP (module M00048, complete in this genome)
Step 1: 5-Phospho-alpha-D-ribose 1-diphosphate + L-Glutamine <=> 5-Phosphoribosylamine. 5-Phosphoribosylamine + Diphosphate + L-Glutamate <=> L-Glutamine + 5-Phospho-alpha-D-ribose 1-diphosphate + H2O (R01072, EC 2.4.2.14). Catalysed by amidophosphoribosyltransferase: 110881067, 110911255, 110921245.
Step 2: 5-Phosphoribosylamine <=> 5'-Phosphoribosylglycinamide. ATP + 5-Phosphoribosylamine + Glycine <=> ADP + Orthophosphate + 5'-Phosphoribosylglycinamide (R04144, EC 6.3.4.13). Catalysed by phosphoribosylamine---glycine ligase: 110865304, 110889735.
Step 3: 5'-Phosphoribosylglycinamide <=> 5'-Phosphoribosyl-N-formylglycinamide. 10-Formyltetrahydrofolate + 5'-Phosphoribosylglycinamide <=> Tetrahydrofolate + 5'-Phosphoribosyl-N-formylglycinamide (R04325, EC 2.1.2.2). Catalysed by phosphoribosylglycinamide formyltransferase: 110895252.
Step 4: 5'-Phosphoribosyl-N-formylglycinamide <=> 2-(Formamido)-N1-(5'-phosphoribosyl)acetamidine. ATP + 5'-Phosphoribosyl-N-formylglycinamide + L-Glutamine + H2O <=> ADP + Orthophosphate + 2-(Formamido)-N1-(5'-phosphoribosyl)acetamidine + L-Glutamate (R04463, EC 6.3.5.3). Catalysed by phosphoribosylformylglycinamidine synthase: 110873524, 110942221.
Step 5: 2-(Formamido)-N1-(5'-phosphoribosyl)acetamidine <=> Aminoimidazole ribotide. ATP + 2-(Formamido)-N1-(5'-phosphoribosyl)acetamidine <=> ADP + Orthophosphate + Aminoimidazole ribotide (R04208, EC 6.3.3.1). Catalysed by phosphoribosylformylglycinamidine cyclo-ligase: 110865163, 110926122.
Step 6: Aminoimidazole ribotide <=> 5-Carboxyamino-1-(5-phospho-D-ribosyl)imidazole. Reaction R07404. No gene is listed for this step.
Step 7: 5-Carboxyamino-1-(5-phospho-D-ribosyl)imidazole <=> 1-(5-Phospho-D-ribosyl)-5-amino-4-imidazolecarboxylate. Reaction R07405. No gene is listed for this step.
* Alternative to steps 6-7: Aminoimidazole ribotide <=> 1-(5-Phospho-D-ribosyl)-5-amino-4-imidazolecarboxylate. 1-(5-Phospho-D-ribosyl)-5-amino-4-imidazolecarboxylate <=> Aminoimidazole ribotide + CO2 (R04209, EC 4.1.1.21). Catalysed by phosphoribosylaminoimidazole carboxylase: 110936856, 110941521.
Step 8: 1-(5-Phospho-D-ribosyl)-5-amino-4-imidazolecarboxylate <=> 1-(5'-Phosphoribosyl)-5-amino-4-(N-succinocarboxamide)-imidazole. ATP + 1-(5-Phospho-D-ribosyl)-5-amino-4-imidazolecarboxylate + L-Aspartate <=> ADP + Orthophosphate + 1-(5'-Phosphoribosyl)-5-amino-4-(N-succinocarboxamide)-imidazole (R04591, EC 6.3.2.6). Catalysed by phosphoribosylaminoimidazole-succinocarboxamide synthase: 110915565.
Step 9: 1-(5'-Phosphoribosyl)-5-amino-4-(N-succinocarboxamide)-imidazole <=> 1-(5'-Phosphoribosyl)-5-amino-4-imidazolecarboxamide. 1-(5'-Phosphoribosyl)-5-amino-4-(N-succinocarboxamide)-imidazole <=> Fumarate + 1-(5'-Phosphoribosyl)-5-amino-4-imidazolecarboxamide (R04559, EC 4.3.2.2). Catalysed by adenylosuccinate lyase: 110868960, 110904915.
Step 10: 1-(5'-Phosphoribosyl)-5-amino-4-imidazolecarboxamide <=> 1-(5'-Phosphoribosyl)-5-formamido-4-imidazolecarboxamide. 10-Formyltetrahydrofolate + 1-(5'-Phosphoribosyl)-5-amino-4-imidazolecarboxamide <=> Tetrahydrofolate + 1-(5'-Phosphoribosyl)-5-formamido-4-imidazolecarboxamide (R04560, EC 2.1.2.3). Catalysed by phosphoribosylaminoimidazolecarboxamide formyltransferase / IMP cyclohydrolase: 110898870.
Step 11: 1-(5'-Phosphoribosyl)-5-formamido-4-imidazolecarboxamide <=> IMP. IMP + H2O <=> 1-(5'-Phosphoribosyl)-5-formamido-4-imidazolecarboxamide (R01127, EC 3.5.4.10). Catalysed by phosphoribosylaminoimidazolecarboxamide formyltransferase / IMP cyclohydrolase: 110898870.

Methionine salvage pathway (module M00034, complete in this genome)
Step 1: L-Methionine <=> S-Adenosyl-L-methionine. Orthophosphate + Diphosphate + S-Adenosyl-L-methionine <=> ATP + L-Methionine + H2O (R00177, EC 2.5.1.6). Catalysed by S-adenosylmethionine synthetase: 110868285, 110881749, 110891286, 110898392, 110904492, 110924399, 110941174.
Step 2: S-Adenosyl-L-methionine <=> S-Adenosylmethioninamine. S-Adenosyl-L-methionine + H+ <=> S-Adenosylmethioninamine + CO2 (R00178, EC 4.1.1.50). Catalysed by S-adenosylmethionine decarboxylase: 110868114, 110872140, 110873044, 110894551, 110903851, 110911041.
Step 3: S-Adenosylmethioninamine <=> 5'-Methylthioadenosine. S-Adenosylmethioninamine + Putrescine <=> 5'-Methylthioadenosine + Spermidine (R01920, EC 2.5.1.16). Catalysed by spermidine synthase: 110878171, 110895040, 110897763, 110926184.
Step 4: 5'-Methylthioadenosine <=> 5-Methylthio-D-ribose. 5'-Methylthioadenosine + H2O <=> Adenine + 5-Methylthio-D-ribose (R01401, EC 3.2.2.16). Catalysed by 5'-methylthioadenosine nucleosidase: 110885112.
Step 5: 5-Methylthio-D-ribose <=> S-Methyl-5-thio-D-ribose 1-phosphate. ATP + 5-Methylthio-D-ribose <=> ADP + S-Methyl-5-thio-D-ribose 1-phosphate (R04143, EC 2.7.1.100). Catalysed by 5-methylthioribose kinase: 110885281.
Step 6: S-Methyl-5-thio-D-ribose 1-phosphate <=> S-Methyl-5-thio-D-ribulose 1-phosphate (R04420, EC 5.3.1.23). Catalysed by methylthioribose-1-phosphate isomerase: 110868075.
Step 7: S-Methyl-5-thio-D-ribulose 1-phosphate <=> 2,3-Diketo-5-methylthiopentyl-1-phosphate. S-Methyl-5-thio-D-ribulose 1-phosphate <=> 2,3-Diketo-5-methylthiopentyl-1-phosphate + H2O (R07392, EC 4.2.1.109). Catalysed by methylthioribulose 1-phosphate dehydratase / enolase-phosphatase E1: 110879640, 110894473.
Step 8: 2,3-Diketo-5-methylthiopentyl-1-phosphate <=> 2-Hydroxy-3-keto-5-methylthiopentenyl-1-phosphate. Reaction R07393. No gene is listed for this step.
Step 9: 2-Hydroxy-3-keto-5-methylthiopentenyl-1-phosphate <=> 1,2-Dihydroxy-5-(methylthio)pent-1-en-3-one. Reaction R07394. No gene is listed for this step.
* Alternative to steps 8-9: 2,3-Diketo-5-methylthiopentyl-1-phosphate <=> 1,2-Dihydroxy-5-(methylthio)pent-1-en-3-one. 2,3-Diketo-5-methylthiopentyl-1-phosphate + H2O <=> 1,2-Dihydroxy-5-(methylthio)pent-1-en-3-one + Orthophosphate (R07395, EC 3.1.3.77). Catalysed by methylthioribulose 1-phosphate dehydratase / enolase-phosphatase E1: 110879640, 110894473.
Step 10: 1,2-Dihydroxy-5-(methylthio)pent-1-en-3-one <=> 4-Methylthio-2-oxobutanoic acid. 1,2-Dihydroxy-5-(methylthio)pent-1-en-3-one + Oxygen <=> 4-Methylthio-2-oxobutanoic acid + Formate (R07364, EC 1.13.11.54). Catalysed by 1,2-dihydroxy-3-keto-5-methylthiopentene dioxygenase: 110915626, 118487494.
Step 11: 4-Methylthio-2-oxobutanoic acid => L-Methionine. 4-Methylthio-2-oxobutanoic acid + L-Glutamate <=> L-Methionine + 2-Oxoglutarate (R07396, EC 2.6.1.5). Catalysed by tyrosine aminotransferase: 110885705, 110897482, 110922226, 110925732. Alternatively: L-Glutamine + 4-Methylthio-2-oxobutanoic acid <=> 2-Oxoglutaramate + L-Methionine (R12507, EC 2.6.1.117). Catalysed by L-glutamine---4-(methylsulfanyl)-2-oxobutanoate aminotransferase: 110917231.

Heme biosynthesis, plants and bacteria, glutamate => heme (module M00121, complete in this genome)
Step 1: L-Glutamate <=> L-Glutamyl-tRNA(Glu). tRNA(Glu) + L-Glutamate + ATP <=> L-Glutamyl-tRNA(Glu) + Diphosphate + AMP (R05578, EC 6.1.1.17). Catalysed by glutamyl-tRNA synthetase: 110904518, 110929310.
Step 2: L-Glutamyl-tRNA(Glu) <=> (S)-4-Amino-5-oxopentanoate. L-Glutamyl-tRNA(Glu) + NADPH + H+ <=> (S)-4-Amino-5-oxopentanoate + tRNA(Glu) + NADP+ (R04109, EC 1.2.1.70). Catalysed by glutamyl-tRNA reductase: 110883761, 110940197, 110941352.
Step 3: (S)-4-Amino-5-oxopentanoate <=> 5-Aminolevulinate. 5-Aminolevulinate <=> (S)-4-Amino-5-oxopentanoate (R02272, EC 5.4.3.8). Catalysed by glutamate-1-semialdehyde 2,1-aminomutase: 110879944, 110910990, 110917840.
Step 4: 5-Aminolevulinate <=> Porphobilinogen. 2 5-Aminolevulinate <=> Porphobilinogen + 2 H2O (R00036, EC 4.2.1.24). Catalysed by porphobilinogen synthase: 110920775.
Step 5: Porphobilinogen <=> Hydroxymethylbilane. 4 Porphobilinogen + H2O <=> Hydroxymethylbilane + 4 Ammonia (R00084, EC 2.5.1.61). Catalysed by hydroxymethylbilane synthase: 110866015, 110941586.
Step 6: Hydroxymethylbilane <=> Uroporphyrinogen III. Hydroxymethylbilane <=> Uroporphyrinogen III + H2O (R03165, EC 4.2.1.75). Catalysed by uroporphyrinogen-III synthase: 110879462, 110914275.
Step 7: Uroporphyrinogen III <=> Coproporphyrinogen III. Uroporphyrinogen III <=> Coproporphyrinogen III + 4 CO2 (R03197, EC 4.1.1.37). Catalysed by uroporphyrinogen decarboxylase: 110904940, 110923153.
Step 8: Coproporphyrinogen III <=> Protoporphyrinogen IX. Coproporphyrinogen III + Oxygen <=> Protoporphyrinogen IX + 2 CO2 + 2 H2O (R03220, EC 1.3.3.3). Catalysed by coproporphyrinogen III oxidase: 110930781.
Step 9: Protoporphyrinogen IX <=> Protoporphyrin. Protoporphyrinogen IX + 3 Oxygen <=> Protoporphyrin + 3 Hydrogen peroxide (R03222, EC 1.3.3.4). Catalysed by protoporphyrinogen/coproporphyrinogen III oxidase: 110878421, 110884411.
Step 10: Protoporphyrin <=> Heme. Protoporphyrin + Fe2+ <=> Heme + 2 H+ (R00310, EC 4.98.1.1). Catalysed by protoporphyrin/coproporphyrin ferrochelatase: 110899191, 110908466.

Phylloquinone biosynthesis, chorismate (+ phytyl-PP) => phylloquinol (module M00932, complete in this genome)
Step 1: Chorismate <=> Isochorismate (R01717, EC 5.4.4.2). Catalysed by menaquinone-specific isochorismate synthase: 110907858; isochorismate synthase / 2-succinyl-5-enolpyruvyl-6-hydroxy-3-cyclohexene-1-carboxylate synthase / 2-succinyl-6-hydroxy-2,4-cyclohexadiene-1-carboxylate synthase / o-succinylbenzoate synthase: 110914946.
Step 2: Isochorismate <=> 2-Succinyl-5-enolpyruvyl-6-hydroxy-3-cyclohexene-1-carboxylate. Isochorismate + 2-Oxoglutarate <=> 2-Succinyl-5-enolpyruvyl-6-hydroxy-3-cyclohexene-1-carboxylate + CO2 (R08165, EC 2.2.1.9). Catalysed by isochorismate synthase / 2-succinyl-5-enolpyruvyl-6-hydroxy-3-cyclohexene-1-carboxylate synthase / 2-succinyl-6-hydroxy-2,4-cyclohexadiene-1-carboxylate synthase / o-succinylbenzoate synthase: 110914946.
Step 3: 2-Succinyl-5-enolpyruvyl-6-hydroxy-3-cyclohexene-1-carboxylate <=> (1R,6R)-6-Hydroxy-2-succinylcyclohexa-2,4-diene-1-carboxylate. 2-Succinyl-5-enolpyruvyl-6-hydroxy-3-cyclohexene-1-carboxylate <=> (1R,6R)-6-Hydroxy-2-succinylcyclohexa-2,4-diene-1-carboxylate + Pyruvate (R08166, EC 4.2.99.20). Catalysed by isochorismate synthase / 2-succinyl-5-enolpyruvyl-6-hydroxy-3-cyclohexene-1-carboxylate synthase / 2-succinyl-6-hydroxy-2,4-cyclohexadiene-1-carboxylate synthase / o-succinylbenzoate synthase: 110914946.
Step 4: (1R,6R)-6-Hydroxy-2-succinylcyclohexa-2,4-diene-1-carboxylate <=> 2-Succinylbenzoate. 2-Succinylbenzoate + H2O <=> (1R,6R)-6-Hydroxy-2-succinylcyclohexa-2,4-diene-1-carboxylate (R04031, EC 4.2.1.113). Catalysed by isochorismate synthase / 2-succinyl-5-enolpyruvyl-6-hydroxy-3-cyclohexene-1-carboxylate synthase / 2-succinyl-6-hydroxy-2,4-cyclohexadiene-1-carboxylate synthase / o-succinylbenzoate synthase: 110914946.
Step 5: 2-Succinylbenzoate <=> 2-Succinylbenzoyl-CoA. ATP + 2-Succinylbenzoate + CoA <=> AMP + Diphosphate + 2-Succinylbenzoyl-CoA (R04030, EC 6.2.1.26). Catalysed by o-succinylbenzoate---CoA ligase: 110937216.
Step 6: 2-Succinylbenzoyl-CoA <=> 1,4-Dihydroxy-2-naphthoyl-CoA. 2-Succinylbenzoyl-CoA <=> 1,4-Dihydroxy-2-naphthoyl-CoA + H2O (R07263, EC 4.1.3.36). Catalysed by naphthoate synthase: 110871684.
Step 7: 1,4-Dihydroxy-2-naphthoyl-CoA <=> 1,4-Dihydroxy-2-naphthoate. 1,4-Dihydroxy-2-naphthoyl-CoA + H2O <=> 1,4-Dihydroxy-2-naphthoate + CoA (R07262, EC 3.1.2.28). Catalysed by 1,4-dihydroxy-2-naphthoyl-CoA hydrolase: 110941223.
Step 8: 1,4-Dihydroxy-2-naphthoate <=> 2-Carboxy-1,4-naphthoquinone. Reaction R12254. No gene is listed for this step.
Step 9: 2-Carboxy-1,4-naphthoquinone + Phytyl diphosphate <=> 2-Phytyl-1,4-naphthoquinone. Phytyl diphosphate + 2-Carboxy-1,4-naphthoquinone <=> 2-Phytyl-1,4-naphthoquinone + Diphosphate + CO2 (R12255, EC 2.5.1.130). Catalysed by 2-carboxy-1,4-naphthoquinone phytyltransferase: 110885784.
Step 10: 2-Phytyl-1,4-naphthoquinone <=> Demethylphylloquinol. 2-Phytyl-1,4-naphthoquinone + NADPH + H+ <=> Demethylphylloquinol + NADP+ (R11061, EC 1.6.5.12). Catalysed by demethylphylloquinone reductase: 110873719.
Step 11: Demethylphylloquinol <=> Phylloquinol. Demethylphylloquinol + S-Adenosyl-L-methionine <=> Phylloquinol + S-Adenosyl-L-homocysteine (R04994, EC 2.1.1.329). Catalysed by demethylphylloquinol methyltransferase: 110895055.

Riboflavin biosynthesis, plants and bacteria, GTP => riboflavin/FMN/FAD (module M00125, complete in this genome)
Step 1: GTP <=> 2,5-Diamino-6-(5-phospho-D-ribosylamino)pyrimidin-4(3H)-one. GTP + 4 H2O <=> Formate + 2,5-Diamino-6-(5-phospho-D-ribosylamino)pyrimidin-4(3H)-one + 2 Orthophosphate (R00425, EC 3.5.4.25). Catalysed by GTP cyclohydrolase II: 110881511; 3,4-dihydroxy 2-butanone 4-phosphate synthase / GTP cyclohydrolase II: 110881511, 110867829, 110885781, 110885782, 110917963.
Step 2: 2,5-Diamino-6-(5-phospho-D-ribosylamino)pyrimidin-4(3H)-one <=> 5-Amino-6-(5'-phosphoribosylamino)uracil. 2,5-Diamino-6-(5-phospho-D-ribosylamino)pyrimidin-4(3H)-one + H2O <=> 5-Amino-6-(5'-phosphoribosylamino)uracil + Ammonia (R03459, EC 3.5.4.26). Catalysed by diaminohydroxyphosphoribosylaminopyrimidine deaminase / 5-amino-6-(5-phosphoribosylamino)uracil reductase: 110865094, 110865097, 110916623, 110917766, 110926218.
Step 3: 5-Amino-6-(5'-phosphoribosylamino)uracil <=> 5-Amino-6-(5'-phospho-D-ribitylamino)uracil. 5-Amino-6-(5'-phospho-D-ribitylamino)uracil + NADP+ <=> 5-Amino-6-(5'-phosphoribosylamino)uracil + NADPH + H+ (R03458, EC 1.1.1.193). Catalysed by diaminohydroxyphosphoribosylaminopyrimidine deaminase / 5-amino-6-(5-phosphoribosylamino)uracil reductase: 110865094, 110865097, 110916623, 110917766, 110926218.
Step 4: 5-Amino-6-(5'-phospho-D-ribitylamino)uracil <=> 5-Amino-6-(1-D-ribitylamino)uracil. 5-Amino-6-(5'-phospho-D-ribitylamino)uracil + H2O <=> 5-Amino-6-(1-D-ribitylamino)uracil + Orthophosphate (R07280, EC 3.1.3.104). Catalysed by FMN hydrolase / 5-amino-6-(5-phospho-D-ribitylamino)uracil phosphatase: 110889327; 5-amino-6-(5-phospho-D-ribitylamino)uracil phosphatase: 110867696, 110867891, 110922964.
Step 5: New starting compound: D-Ribulose 5-phosphate <=> L-3,4-Dihydroxybutan-2-one 4-phosphate. D-Ribulose 5-phosphate <=> L-3,4-Dihydroxybutan-2-one 4-phosphate + Formate (R07281, EC 4.1.99.12). Catalysed by 3,4-dihydroxy 2-butanone 4-phosphate synthase / GTP cyclohydrolase II: 110881511, 110867829, 110885781, 110885782, 110917963.
Step 6: 5-Amino-6-(1-D-ribitylamino)uracil + L-3,4-Dihydroxybutan-2-one 4-phosphate <=> 6,7-Dimethyl-8-(D-ribityl)lumazine. 5-Amino-6-(1-D-ribitylamino)uracil + L-3,4-Dihydroxybutan-2-one 4-phosphate <=> 6,7-Dimethyl-8-(D-ribityl)lumazine + 2 H2O + Orthophosphate (R04457, EC 2.5.1.78). Catalysed by 6,7-dimethyl-8-ribityllumazine synthase: 110897698, 110897701.
Step 7: 6,7-Dimethyl-8-(D-ribityl)lumazine <=> Riboflavin. 2 6,7-Dimethyl-8-(D-ribityl)lumazine <=> Riboflavin + 5-Amino-6-(1-D-ribitylamino)uracil (R00066, EC 2.5.1.9). Catalysed by riboflavin synthase: 110864753, 110864882, 110864883.
Step 8: Riboflavin <=> FMN. ATP + Riboflavin <=> ADP + FMN (R00549, EC 2.7.1.26). Catalysed by riboflavin kinase / FMN hydrolase: 110874796, 110926472, 110937919.
Step 9: FMN <=> FAD. ATP + FMN <=> Diphosphate + FAD (R00161, EC 2.7.7.2). Catalysed by FAD synthetase: 110929723.

Leucine degradation, leucine => acetoacetate + acetyl-CoA (module M00036, complete in this genome)
Step 1: L-Leucine <=> 4-Methyl-2-oxopentanoate. L-Leucine + 2-Oxoglutarate <=> 4-Methyl-2-oxopentanoate + L-Glutamate (R01090, EC 2.6.1.42). Catalysed by branched-chain amino acid aminotransferase: 110867982, 110873035, 110873037, 110897576, 110897603.
Step 2: 4-Methyl-2-oxopentanoate + Enzyme N6-(lipoyl)lysine => [Dihydrolipoyllysine-residue (2-methylpropanoyl)transferase] S-(3-methylbutanoyl)dihydrolipoyllysine. 4-Methyl-2-oxopentanoate + Thiamin diphosphate <=> 3-Methyl-1-hydroxybutyl-ThPP + CO2 (R07601, EC 1.2.4.4). Catalysed by 2-oxoisovalerate dehydrogenase E1 component subunit alpha: 110873513, 110875210, 110875220, 110942173, 110942174; 2-oxoisovalerate dehydrogenase E1 component subunit beta: 110908658. Then: 3-Methyl-1-hydroxybutyl-ThPP + Enzyme N6-(lipoyl)lysine <=> [Dihydrolipoyllysine-residue (2-methylpropanoyl)transferase] S-(3-methylbutanoyl)dihydrolipoyllysine + Thiamin diphosphate (R07602, EC 1.2.4.4). Catalysed by 2-oxoisovalerate dehydrogenase E1 component subunit alpha: 110873513, 110875210, 110875220, 110942173, 110942174; 2-oxoisovalerate dehydrogenase E1 component subunit beta: 110908658.
Step 3: [Dihydrolipoyllysine-residue (2-methylpropanoyl)transferase] S-(3-methylbutanoyl)dihydrolipoyllysine <=> 3-Methylbutanoyl-CoA + Enzyme N6-(dihydrolipoyl)lysine. 3-Methylbutanoyl-CoA + Enzyme N6-(dihydrolipoyl)lysine <=> CoA + [Dihydrolipoyllysine-residue (2-methylpropanoyl)transferase] S-(3-methylbutanoyl)dihydrolipoyllysine (R04097, EC 2.3.1.168). Catalysed by 2-oxoisovalerate dehydrogenase E2 component (dihydrolipoyl transacylase): 110925672, 110930725, 110944810.
Step 4: Enzyme N6-(dihydrolipoyl)lysine <=> Enzyme N6-(lipoyl)lysine. Enzyme N6-(dihydrolipoyl)lysine + NAD+ <=> Enzyme N6-(lipoyl)lysine + NADH + H+ (R07618, EC 1.8.1.4). Catalysed by dihydrolipoyl dehydrogenase: 110878054, 110885468, 110891536, 110897535, 110917185, 110941156.
Step 5: From the product of step 3: 3-Methylbutanoyl-CoA <=> 3-Methylcrotonyl-CoA. 3-Methylbutanoyl-CoA + FAD <=> 3-Methylcrotonyl-CoA + FADH2 (R04095, EC 1.3.8.4, 1.3.8.7). Catalysed by acyl-CoA dehydrogenase: 110923282; isovaleryl-CoA dehydrogenase: 110868522, 110868523, 110904320.
Step 6: 3-Methylcrotonyl-CoA <=> 3-Methylglutaconyl-CoA. ATP + 3-Methylcrotonyl-CoA + HCO3- <=> ADP + Orthophosphate + 3-Methylglutaconyl-CoA (R04138, EC 6.4.1.4). Catalysed by 3-methylcrotonyl-CoA carboxylase alpha subunit: 110864945; 3-methylcrotonyl-CoA carboxylase beta subunit: 110889854.
Step 7: 3-Methylglutaconyl-CoA <=> (S)-3-Hydroxy-3-methylglutaryl-CoA. (S)-3-Hydroxy-3-methylglutaryl-CoA <=> 3-Methylglutaconyl-CoA + H2O (R02085, EC 4.2.1.18). Catalysed by methylglutaconyl-CoA hydratase: 110930757.
Step 8: (S)-3-Hydroxy-3-methylglutaryl-CoA <=> Acetoacetate. (S)-3-Hydroxy-3-methylglutaryl-CoA <=> Acetyl-CoA + Acetoacetate (R01360, EC 4.1.3.4). Catalysed by hydroxymethylglutaryl-CoA lyase: 110866748, 110899810, 110908332.

Methionine biosynthesis, aspartate => homoserine => methionine (module M00017, complete in this genome)
Step 1: L-Aspartate <=> 4-Phospho-L-aspartate. ATP + L-Aspartate <=> ADP + 4-Phospho-L-aspartate (R00480, EC 2.7.2.4). Catalysed by aspartate kinase: 110868570, 110926416; bifunctional aspartokinase / homoserine dehydrogenase 1: 110879567, 110924030.
Step 2: 4-Phospho-L-aspartate <=> L-Aspartate 4-semialdehyde. L-Aspartate 4-semialdehyde + Orthophosphate + NADP+ <=> 4-Phospho-L-aspartate + NADPH + H+ (R02291, EC 1.2.1.11). Catalysed by aspartate-semialdehyde dehydrogenase: 110894530.
Step 3: L-Aspartate 4-semialdehyde <=> L-Homoserine. L-Homoserine + NAD+ <=> L-Aspartate 4-semialdehyde + NADH + H+ (R01773, EC 1.1.1.3). Catalysed by bifunctional aspartokinase / homoserine dehydrogenase 1: 110879567, 110924030. Alternatively: L-Homoserine + NADP+ <=> L-Aspartate 4-semialdehyde + NADPH + H+ (R01775, EC 1.1.1.3). Catalysed by bifunctional aspartokinase / homoserine dehydrogenase 1: 110879567, 110924030.
Step 4: L-Homoserine <=> O-Succinyl-L-homoserine. Reaction R01777. No gene is listed for this step.
Step 5: O-Succinyl-L-homoserine <=> L-Cystathionine. O-Succinyl-L-homoserine + L-Cysteine <=> L-Cystathionine + Succinate (R03260, EC 2.5.1.48). Catalysed by cystathionine gamma-synthase: 110878986, 110889434.
Step 6: From the product of step 3: L-Homoserine <=> O-Phospho-L-homoserine. ATP + L-Homoserine <=> ADP + O-Phospho-L-homoserine (R01771, EC 2.7.1.39). Catalysed by homoserine kinase: 110881066, 110915791.
Step 7: O-Phospho-L-homoserine <=> L-Cystathionine. O-Phospho-L-homoserine + L-Cysteine <=> L-Cystathionine + Orthophosphate (R13363, EC 2.5.1.160). Catalysed by plant cystathionine gamma-synthase: 110878986, 110889434.
Step 8: L-Cystathionine <=> L-Homocysteine. L-Cystathionine + H2O <=> L-Homocysteine + Ammonia + Pyruvate (R01286, EC 4.4.1.13). Catalysed by cysteine-S-conjugate beta-lyase: 110865347, 110867261.
Step 9: L-Homocysteine <=> L-Methionine. 5-Methyltetrahydropteroyltri-L-glutamate + L-Homocysteine <=> Tetrahydropteroyltri-L-glutamate + L-Methionine (R04405, EC 2.1.1.14). Catalysed by 5-methyltetrahydropteroyltriglutamate--homocysteine methyltransferase: 110868496, 110898235, 110898236.

C5 isoprenoid biosynthesis, non-mevalonate pathway (module M00096, complete in this genome)
Step 1: D-Glyceraldehyde 3-phosphate + Pyruvate <=> 1-Deoxy-D-xylulose 5-phosphate. Pyruvate + D-Glyceraldehyde 3-phosphate <=> 1-Deoxy-D-xylulose 5-phosphate + CO2 (R05636, EC 2.2.1.7). Catalysed by 1-deoxy-D-xylulose-5-phosphate synthase: 110885797, 110894842, 110915577, 110916735, 110929958.
Step 2: 1-Deoxy-D-xylulose 5-phosphate <=> 2-C-Methyl-D-erythritol 4-phosphate. 2-C-Methyl-D-erythritol 4-phosphate + NADP+ <=> 1-Deoxy-D-xylulose 5-phosphate + NADPH + H+ (R05688, EC 1.1.1.267). Catalysed by 1-deoxy-D-xylulose-5-phosphate reductoisomerase: 110879810, 110918635, 110941574.
Step 3: 2-C-Methyl-D-erythritol 4-phosphate <=> 4-(Cytidine 5'-diphospho)-2-C-methyl-D-erythritol. 2-C-Methyl-D-erythritol 4-phosphate + CTP <=> 4-(Cytidine 5'-diphospho)-2-C-methyl-D-erythritol + Diphosphate (R05633, EC 2.7.7.60). Catalysed by 2-C-methyl-D-erythritol 4-phosphate cytidylyltransferase: 110877935, 110941536.
Step 4: 4-(Cytidine 5'-diphospho)-2-C-methyl-D-erythritol <=> 2-Phospho-4-(cytidine 5'-diphospho)-2-C-methyl-D-erythritol. 4-(Cytidine 5'-diphospho)-2-C-methyl-D-erythritol + ATP <=> 2-Phospho-4-(cytidine 5'-diphospho)-2-C-methyl-D-erythritol + ADP (R05634, EC 2.7.1.148). Catalysed by 4-diphosphocytidyl-2-C-methyl-D-erythritol kinase: 110908424.
Step 5: 2-Phospho-4-(cytidine 5'-diphospho)-2-C-methyl-D-erythritol <=> 2-C-Methyl-D-erythritol 2,4-cyclodiphosphate. 2-Phospho-4-(cytidine 5'-diphospho)-2-C-methyl-D-erythritol <=> 2-C-Methyl-D-erythritol 2,4-cyclodiphosphate + CMP (R05637, EC 4.6.1.12). Catalysed by 2-C-methyl-D-erythritol 2,4-cyclodiphosphate synthase: 110930441.
Step 6: 2-C-Methyl-D-erythritol 2,4-cyclodiphosphate <=> 1-Hydroxy-2-methyl-2-butenyl 4-diphosphate. 2-C-Methyl-D-erythritol 2,4-cyclodiphosphate + 2 Reduced ferredoxin <=> 1-Hydroxy-2-methyl-2-butenyl 4-diphosphate + H2O + 2 Oxidized ferredoxin (R08689, EC 1.17.7.1). Catalysed by (E)-4-hydroxy-3-methylbut-2-enyl-diphosphate synthase: 110868536, 110900233, 110904306. Alternatively: 1-Hydroxy-2-methyl-2-butenyl 4-diphosphate + H2O + Oxidized flavodoxin <=> 2-C-Methyl-D-erythritol 2,4-cyclodiphosphate + Reduced flavodoxin (R10859, EC 1.17.7.3). Catalysed by (E)-4-hydroxy-3-methylbut-2-enyl-diphosphate synthase: 110868536, 110900233, 110904306.
Step 7: 1-Hydroxy-2-methyl-2-butenyl 4-diphosphate <=> Isopentenyl diphosphate. 1-Hydroxy-2-methyl-2-butenyl 4-diphosphate + 2 Reduced ferredoxin + 2 H+ <=> Isopentenyl diphosphate + 2 Oxidized ferredoxin + H2O (R05884, EC 1.17.7.4). Catalysed by 4-hydroxy-3-methylbut-2-en-1-yl diphosphate reductase: 110872284, 110904982, 110916217, 110916573.
Step 8: Isopentenyl diphosphate <=> Dimethylallyl diphosphate (R01123, EC 5.3.3.2). Catalysed by isopentenyl-diphosphate Delta-isomerase: 110878570, 110935510.

Lysine biosynthesis, DAP aminotransferase pathway, aspartate => lysine (module M00527, complete in this genome)
Step 1: L-Aspartate <=> 4-Phospho-L-aspartate. Reaction R00480 (110868570, 110926416, 110879567, 110924030), as in step 1 of module M00017.
Step 2: 4-Phospho-L-aspartate <=> L-Aspartate 4-semialdehyde. Reaction R02291 (110894530), as in step 2 of module M00017.
Step 3: L-Aspartate 4-semialdehyde <=> (2S,4S)-4-Hydroxy-2,3,4,5-tetrahydrodipicolinate. L-Aspartate 4-semialdehyde + Pyruvate <=> (2S,4S)-4-Hydroxy-2,3,4,5-tetrahydrodipicolinate + H2O (R10147, EC 4.3.3.7). Catalysed by 4-hydroxy-tetrahydrodipicolinate synthase: 110917278, 110938028.
Step 4: (2S,4S)-4-Hydroxy-2,3,4,5-tetrahydrodipicolinate <=> 2,3,4,5-Tetrahydrodipicolinate. 2,3,4,5-Tetrahydrodipicolinate + NAD+ + H2O <=> (2S,4S)-4-Hydroxy-2,3,4,5-tetrahydrodipicolinate + NADH + H+ (R04198, EC 1.17.1.8). Catalysed by 4-hydroxy-tetrahydrodipicolinate reductase: 110909778, 110939932. Alternatively: 2,3,4,5-Tetrahydrodipicolinate + NADP+ + H2O <=> (2S,4S)-4-Hydroxy-2,3,4,5-tetrahydrodipicolinate + NADPH + H+ (R04199, EC 1.17.1.8). Catalysed by 4-hydroxy-tetrahydrodipicolinate reductase: 110909778, 110939932.
Step 5: 2,3,4,5-Tetrahydrodipicolinate <=> LL-2,6-Diaminoheptanedioate. LL-2,6-Diaminoheptanedioate + 2-Oxoglutarate <=> 2,3,4,5-Tetrahydrodipicolinate + L-Glutamate + H2O (R07613, EC 2.6.1.83). Catalysed by LL-diaminopimelate aminotransferase: 110867953, 110877823, 110940144.
Step 6: LL-2,6-Diaminoheptanedioate <=> meso-2,6-Diaminoheptanedioate (R02735, EC 5.1.1.7). Catalysed by diaminopimelate epimerase: 110904395.
Step 7: meso-2,6-Diaminoheptanedioate <=> L-Lysine. meso-2,6-Diaminoheptanedioate <=> L-Lysine + CO2 (R00451, EC 4.1.1.20). Catalysed by diaminopimelate decarboxylase: 110938207.

Deoxyribonucleotide biosynthesis, ADP/GDP/CDP/UDP => dATP/dGTP/dCTP/dUTP (module M00053, complete in this genome)
Step 1: ADP <=> dADP. dADP + Thioredoxin disulfide + H2O <=> Thioredoxin + ADP (R02017, EC 1.17.4.1). Catalysed by ribonucleoside-diphosphate reductase subunit M1: 110878239, 110912757; ribonucleoside-diphosphate reductase subunit M2: 110894096, 110904092, 110911212.
Step 2: dADP <=> dATP. ATP + dADP <=> ADP + dATP (R01137, EC 2.7.4.6). Catalysed by nucleoside-diphosphate kinase: 110873594, 110890832, 110915759, 110930566.
Step 3: New starting compound: GDP <=> dGDP. dGDP + Thioredoxin disulfide + H2O <=> GDP + Thioredoxin (R02019, EC 1.17.4.1). Catalysed by ribonucleoside-diphosphate reductase subunit M1: 110878239, 110912757; ribonucleoside-diphosphate reductase subunit M2: 110894096, 110904092, 110911212.
Step 4: dGDP <=> dGTP. ATP + dGDP <=> ADP + dGTP (R01857, EC 2.7.4.6). Catalysed by nucleoside-diphosphate kinase: 110873594, 110890832, 110915759, 110930566.
Step 5: New starting compound: CDP <=> dCDP. dCDP + Thioredoxin disulfide + H2O <=> Thioredoxin + CDP (R02024, EC 1.17.4.1). Catalysed by ribonucleoside-diphosphate reductase subunit M1: 110878239, 110912757; ribonucleoside-diphosphate reductase subunit M2: 110894096, 110904092, 110911212.
Step 6: dCDP <=> dCTP. ATP + dCDP <=> ADP + dCTP (R02326, EC 2.7.4.6). Catalysed by nucleoside-diphosphate kinase: 110873594, 110890832, 110915759, 110930566.
Step 7: New starting compound: UDP <=> dUDP. dUDP + Thioredoxin disulfide + H2O <=> Thioredoxin + UDP (R02018, EC 1.17.4.1). Catalysed by ribonucleoside-diphosphate reductase subunit M1: 110878239, 110912757; ribonucleoside-diphosphate reductase subunit M2: 110894096, 110904092, 110911212.
Step 8: dUDP <=> dUTP. ATP + dUDP <=> ADP + dUTP (R02331, EC 2.7.4.6). Catalysed by nucleoside-diphosphate kinase: 110873594, 110890832, 110915759, 110930566.

Citrate cycle, first carbon oxidation, oxaloacetate => 2-oxoglutarate (module M00010, complete in this genome)
Step 1: Oxaloacetate + Acetyl-CoA <=> Citrate. Citrate + CoA <=> Acetyl-CoA + H2O + Oxaloacetate (R00351, EC 2.3.3.1). Catalysed by citrate synthase: 110873975, 110894739, 110920450.
Step 2: Citrate <=> Isocitrate. Citrate <=> cis-Aconitate + H2O (R01325, EC 4.2.1.3). Catalysed by aconitate hydratase: 110929171, 110929686, 110938184, 110938185. Then: Isocitrate <=> cis-Aconitate + H2O (R01900, EC 4.2.1.3). Catalysed by aconitate hydratase: 110929171, 110929686, 110938184, 110938185. Alternatively: Citrate <=> Isocitrate (R01324, EC 4.2.1.3). Catalysed by aconitate hydratase: 110929171, 110929686, 110938184, 110938185.
